One subsystem of FNED7-bin-1 (celawson87/reverseEcology), a genome-scale metabolic model of an organism or community that the file does not name: 10 reactions and 10 genes.
The model file names no subsystems; reactions are grouped by the subsystem or pathway that their identifiers have in BiGG, VMH, KEGG or MetaCyc, so a group may be only a fragment of its pathway.

- H2O + ATP + L-Glutamine + Deamido-NAD -> NAD + PPi + AMP + L-Glutamate + 2 H+ in the cytosol. Deamido-NAD+:L-glutamine amido-ligase (AMP-forming) (EC 6.3.5.1), encoded by FNED7-bin-1_CDS_2729.
- Phosphate + N-Ribosylnicotinamide <-> H+ + Nicotinamide + Ribose 1-phosphate in the cytosol. N-Ribosylnicotinamide:orthophosphate ribosyltransferase (EC 2.4.2.1), encoded by FNED7-bin-1_CDS_1642.
- Phosphate + Nicotinate D-ribonucleoside <-> H+ + Niacin + Ribose 1-phosphate in the cytosol. Nicotinate D-ribonucleoside:orthophosphate ribosyltransferase (EC 2.4.2.1), encoded by FNED7-bin-1_CDS_1642.
- NAD + NADPH <-> NADH + NADP in the cytosol. NADPH:NAD+ oxidoreductase (B-specific) (EC 1.6.1.1, 1.6.1.2, 1.6.1.3), encoded by (FNED7-bin-1_CDS_2266 or FNED7-bin-1_CDS_2267) or FNED7-bin-1_CDS_2265.
- ATP + N-Ribosylnicotinamide <-> ADP + H+ + Nicotinamide ribonucleotide in the cytosol. ATP:N-ribosylnicotinamide 5'-phosphotransferase (EC 2.7.1.22), encoded by FNED7-bin-1_CDS_2097.
- ATP + NAD <-> NADP + ADP + H+ in the cytosol. ATP:NAD+ 2'-phosphotransferase (EC 2.7.1.23), encoded by FNED7-bin-1_CDS_2776.
- O2 + L-Aspartate -> H2O2 + H+ + Iminoaspartate in the cytosol. L aspartate oxygen oxidoreductase (EC 1.4.3.16), encoded by FNED7-bin-1_CDS_1835.
- Glycerone-phosphate + Iminoaspartate -> 2 H2O + Phosphate + Quinolinate in the cytosol. glycerone phosphate iminosuccinate alkyltransferase cyclizing (EC 2.5.1.72), encoded by FNED7-bin-1_CDS_2899.
- H+ + PRPP + Quinolinate -> CO2 + PPi + Nicotinate ribonucleotide in the cytosol. Nicotinate nucleotide pyrophosphate phosphoribosyltransferase carboxylating (EC 2.4.2.19), encoded by FNED7-bin-1_CDS_1834.
- ATP + NH3 + Deamido-NAD -> NAD + PPi + AMP + 2 H+ in the cytosol. deamido NAD ammonia ligase AMP forming (EC 6.3.1.5, 6.3.5.1), encoded by FNED7-bin-1_CDS_2729.

Subsystem: Nicotinate and nicotinamide metabolism